Reactions with no subsystem in Loigolactobacillus backii (part 2 of 2)
Subsystem of Lactobacillus backii strain VTT E-123217 (Tjmoutinho/Lactobacillus), a genome-scale metabolic model of Loigolactobacillus backii. It holds 274 reactions and 216 genes.

124. isohexadecanoyl-lipoteichoic acid synthesis (n=24), unlinked, D-alanine substituted
   24 ATP + 24 D-Alanine + Isohexadecanoyllipoteichoic acid (n=24), linked, unsubstituted → 24 PPi + 24 AMP + 48 H+ + Isohexadecanoyllipoteichoic acid (n=24), linked, D-alanine substituted  (cytosol)
   Genes: 375175__SBML_DOTTSBML_DOT__peg_._2524

125. anteisopentadecanoyl-lipoteichoic acid synthesis (n=24), linked, glucose substituted, EC 2.4.1.52
   24 UDP-glucose + Anteisopentadecanoyllipoteichoic acid (n=24), linked, unsubstituted ⇌ 24 UDP + Anteisopentadecanoyllipoteichoic acid (n=24), linked, glucose substituted  (cytosol)
   Genes: 375175__SBML_DOTTSBML_DOT__peg_._2313 or 375175__SBML_DOTTSBML_DOT__peg_._2314 or 375175__SBML_DOTTSBML_DOT__peg_._2315 or 375175__SBML_DOTTSBML_DOT__peg_._630 or 375175__SBML_DOTTSBML_DOT__peg_._631

126. UDPglucosamine 4-epimerase, EC 5.1.3.16
   UDP-glucosamine ⇌ UDP-galactosamine  (cytosol)
   Genes: 375175__SBML_DOTTSBML_DOT__peg_._1132 or 375175__SBML_DOTTSBML_DOT__peg_._1134 or 375175__SBML_DOTTSBML_DOT__peg_._1507 or 375175__SBML_DOTTSBML_DOT__peg_._466 or 375175__SBML_DOTTSBML_DOT__peg_._708

127. Arbutin 6-phosphate glucohydrolase, EC 3.2.1.86
   H2O + Arbutin-6P ⇌ D-glucose-6-phosphate + Quinol  (cytosol)
   Genes: 375175__SBML_DOTTSBML_DOT__peg_._193

128. trehalose 6-phosphate:phosphate b-D-glucosyltransferase, EC 2.4.1.216
   Phosphate + Trehalose 6-phosphate ⇌ D-glucose-6-phosphate + beta-D-Glucose 1-phosphate  (cytosol)
   Genes: 375175__SBML_DOTTSBML_DOT__peg_._311

129. 6-phospho-beta-glucosidase
   H2O + Salicin-6P → D-glucose-6-phosphate + Saligenin  (cytosol)
   Genes: 375175__SBML_DOTTSBML_DOT__peg_._193

130. ATP:erythritol 4-phosphotransferase, EC 2.7.1.27
   ATP + Phycite ⇌ ADP + D-Erythritol 4-phosphate  (cytosol)
   Genes: 375175__SBML_DOTTSBML_DOT__peg_._1627 or 375175__SBML_DOTTSBML_DOT__peg_._351

131. rxn04132
   H2O + 5-Hydroxyisourate → CO2 + H+ + (R)-Allantoin  (cytosol)

132. L-Lactate dehydrogenase (menaquinone), EC 1.1.2.3
   L-Lactate + Menaquinone 8 → Pyruvate + Menaquinol 8  (cytosol)
   Genes: 375175__SBML_DOTTSBML_DOT__peg_._107 or 375175__SBML_DOTTSBML_DOT__peg_._1581 or 375175__SBML_DOTTSBML_DOT__peg_._2277

133. ATP:viomycin O-phosphotransferase, EC 2.7.1.103
   ATP + Viomycin ⇌ ADP + H+ + O-Phosphoviomycin  (cytosol)
   Genes: 375175__SBML_DOTTSBML_DOT__peg_._1691

134. anteisopentadecanoyl-Diacylglycerol kinase, EC 2.7.1.107
   ATP + 1,2-Dianteisopentadecanoyl-sn-glycerol ⇌ ADP + 1,2-dianteisopentadecanoyl-sn-glycerol 3-phosphate  (cytosol)
   Genes: 375175__SBML_DOTTSBML_DOT__peg_._1691

135. anteisopentadecanoyl-phosphatidate cytidylyltransferase, EC 2.7.7.41
   CTP + 1,2-dianteisopentadecanoyl-sn-glycerol 3-phosphate ⇌ PPi + H+ + CDP-1,2-dianteisopentadecanoylglycerol  (cytosol)
   Genes: 375175__SBML_DOTTSBML_DOT__peg_._1785

136. anteisopentadecanoyl-lipoteichoic acid synthesis (n=24), unlinked, D-alanine substituted
   24 ATP + 24 D-Alanine + Anteisopentadecanoyllipoteichoic acid (n=24), linked, unsubstituted → 24 PPi + 24 AMP + 47 H+ + Anteisopentadecanoyllipoteichoic acid (n=24), linked, D-alanine substituted  (cytosol)
   Genes: 375175__SBML_DOTTSBML_DOT__peg_._2524

137. ATP:protein-L-histidine N(pi)-phosphotransferase, EC 2.7.13.1
   ATP + Protein histidine ⇌ ADP + H+ + Protein N-pros-phosphohistidine  (cytosol)
   Genes: 375175__SBML_DOTTSBML_DOT__peg_._2059 or 375175__SBML_DOTTSBML_DOT__peg_._343 or 375175__SBML_DOTTSBML_DOT__peg_._618

138. L-Serine hydro-lyase (adding homocysteine), EC 4.2.1.22
   L-Serine + Selenohomocysteine ⇌ H2O + Selenocystathionine  (cytosol)
   Genes: 375175__SBML_DOTTSBML_DOT__peg_._433

139. isotetradecanoyl-lipoteichoic acid synthesis (n=24), linked, glucose substituted, EC 2.4.1.52
   24 UDP-glucose + Isotetradecanoyllipoteichoic acid (n=24), linked, unsubstituted ⇌ 24 UDP + Isotetradecanoyllipoteichoic acid (n=24), linked, glucose substituted  (cytosol)
   Genes: 375175__SBML_DOTTSBML_DOT__peg_._2313 or 375175__SBML_DOTTSBML_DOT__peg_._2314 or 375175__SBML_DOTTSBML_DOT__peg_._2315 or 375175__SBML_DOTTSBML_DOT__peg_._630 or 375175__SBML_DOTTSBML_DOT__peg_._631

140. rxn06750, EC 2.4.99.8
   CMP-N-acetylneuraminate + GM2 ⇌ CMP + H+ + GD2  (cytosol)
   Genes: 375175__SBML_DOTTSBML_DOT__peg_._1430

141. Glycolate oxidase
   Glycolate + Ubiquinone-8 ⇌ Glyoxalate + Ubiquinol-8  (cytosol)
   Genes: 375175__SBML_DOTTSBML_DOT__peg_._654

142. PPTT, EC 2.5.1.-, 2.5.1.33
   Isopentenyldiphosphate + pendp → PPi + H+ + all-trans-Hexaprenyl diphosphate  (cytosol)
   Genes: 375175__SBML_DOTTSBML_DOT__peg_._1082 or 375175__SBML_DOTTSBML_DOT__peg_._1083

143. trans-hexaprenyltranstransferase, EC 2.5.1.-, 2.5.1.30
   Isopentenyldiphosphate + all-trans-Hexaprenyl diphosphate → PPi + H+ + all-trans-Heptaprenyl diphosphate  (cytosol)
   Genes: 375175__SBML_DOTTSBML_DOT__peg_._1082 and 375175__SBML_DOTTSBML_DOT__peg_._1083

144. rxn12008, EC 2.5.1.-
   Isopentenyldiphosphate + all-trans-Heptaprenyl diphosphate → PPi + H+ + Farnesylfarnesylgeraniol  (cytosol)

145. [Protein]-L-serine epimerase, EC 5.1.1.16
   Protein serine ⇌ [Protein]-D-serine  (cytosol)
   Genes: 375175__SBML_DOTTSBML_DOT__peg_._1220

146. ADP:D-ribose-5-phosphate adenylyltransferase, EC 2.7.7.35
   ADP + ribose-5-phosphate ⇌ Phosphate + ADPribose  (cytosol)
   Genes: 375175__SBML_DOTTSBML_DOT__peg_._1184

147. CMP-N-acetylneuraminate:alpha-N-acetylneuraminyl-2,3-beta-D-galactoside alpha-2,8-N-acetylneuraminyltransferase, EC 2.4.99.8
   CMP-N-acetylneuraminate + alpha-N-Acetylneuraminyl-2,3-beta-D-galactosyl-R ⇌ CMP + H+ + alpha-N-Acetylneuraminyl-2,8-alpha-N-acetylneuraminyl-2,3-beta-D- galactosyl-R  (cytosol)
   Genes: 375175__SBML_DOTTSBML_DOT__peg_._1430

148. S-Methyl-3-phospho-1-thio-D-glycerate phosphohydrolase, EC 3.1.3.14
   H2O + S-Methyl-3-phospho-1-thio-D-glycerate ⇌ Phosphate + H+ + S-Methyl-1-thio-D-glycerate  (cytosol)
   Genes: 375175__SBML_DOTTSBML_DOT__peg_._745

149. isohexadecanoyl-lipoteichoic acid synthesis (n=24), linked, glucose substituted, EC 2.4.1.52
   24 UDP-glucose + Isohexadecanoyllipoteichoic acid (n=24), linked, unsubstituted ⇌ 24 UDP + Isohexadecanoyllipoteichoic acid (n=24), linked, glucose substituted  (cytosol)
   Genes: 375175__SBML_DOTTSBML_DOT__peg_._2313 or 375175__SBML_DOTTSBML_DOT__peg_._2314 or 375175__SBML_DOTTSBML_DOT__peg_._2315 or 375175__SBML_DOTTSBML_DOT__peg_._630 or 375175__SBML_DOTTSBML_DOT__peg_._631

150. Lysolecithin 2,3-acylmutase, EC 5.4.1.1
   3-Lysolecithin ⇌ 2-Lysolecithin  (cytosol)
   Genes: 375175__SBML_DOTTSBML_DOT__peg_._2070 or 375175__SBML_DOTTSBML_DOT__peg_._2110

151. CoA,glutathione:NADP+ oxidoreductase (disulfide-forming), EC 1.8.1.10
   NADP + CoA + GSH ⇌ NADPH + CoA-glutathione  (cytosol)
   Genes: 375175__SBML_DOTTSBML_DOT__peg_._517

152. Dihydrolipoamide:NAD+ oxidoreductase, EC 1.8.1.4
   NAD + Dihydrolipoamide ⇌ NADH + H+ + Lipoamide  (cytosol)
   Genes: 375175__SBML_DOTTSBML_DOT__peg_._294

153. Glycolate oxidase
   Glycolate + Menaquinone 8 → Glyoxalate + Menaquinol 8  (cytosol)
   Genes: 375175__SBML_DOTTSBML_DOT__peg_._654

154. diacylglycerol kinase (n-C12:0), EC 2.7.1.107
   ATP + 1,2-Diacyl-sn-glycerol didodecanoyl ⇌ ADP + 1,2-didodecanoyl-sn-glycerol 3-phosphate  (cytosol)
   Genes: 375175__SBML_DOTTSBML_DOT__peg_._1691

155. CDP-diacylglycerol synthetase (n-C12:0), EC 2.7.7.41
   CTP + 1,2-didodecanoyl-sn-glycerol 3-phosphate ⇌ PPi + H+ + CDP-1,2-didodecanoylglycerol  (cytosol)
   Genes: 375175__SBML_DOTTSBML_DOT__peg_._1785

156. glucosyltransferase III (LPS core synthesis)
   UDP-glucose + glucosyl-galactosyl-glucosyl-inner core oligosaccharide lipid A ⇌ UDP + glucosyl-glucosyl-galactosyl-glucosyl-inner core oligosaccharide lipid A  (cytosol)
   Genes: 375175__SBML_DOTTSBML_DOT__peg_._2440

157. 6-phospho-beta-D-glucosyl-(1->4)-D-glucose 6-phosphoglucohydrolase, EC 3.2.1.86
   H2O + cellobiose 6-phoshate → D-Glucose + D-glucose-6-phosphate  (cytosol)
   Genes: 375175__SBML_DOTTSBML_DOT__peg_._193 or 375175__SBML_DOTTSBML_DOT__peg_._193

158. D-glucose aldose-ketose-isomerase, EC 5.3.1.5
   D-Glucose ⇌ D-Fructose  (cytosol)
   Genes: 375175__SBML_DOTTSBML_DOT__peg_._2026

159. Undecaprenyl-diphospho-N-acetylmuramoyl-(N-acetylglucosamine)-, EC 6.3.1.2
   ATP + NH3 + Undecaprenyl-diphospho-N-acetylmuramoyl--N-acetylglucosamine-L-ala-D-glu-meso-2-6-diaminopimeloyl-D-ala-D-ala → ADP + Phosphate + H+ + Undecaprenyl-diphospho-N-acetylmuramoyl-(N-acetylglucosamine)-L-alanyl-D-glutaminyl-meso-2,6-diaminopimeloyl-D-alanyl-D-alanine  (cytosol)
   Genes: 375175__SBML_DOTTSBML_DOT__peg_._1407

160. adenylate kinase (Inorganic triphosphate)
   AMP + Triphosphate ⇌ ADP + PPi  (cytosol)
   Genes: 375175__SBML_DOTTSBML_DOT__peg_._991

161. rxn04133
   H2O + 5-Hydroxyisourate → CO2 + H+ + Allantoin  (cytosol)

162. hydrogen peroxide reductase (thioredoxin), EC 1.11.1.-
   H2O2 + trdrd → 2 H2O + trdox  (cytosol)
   Genes: Thioredoxin or Thioredoxin

163. isotetradecanoyl-Diacylglycerol kinase, EC 2.7.1.107
   ATP + 1,2-Diisotetradecanoyl-sn-glycerol ⇌ ADP + 1,2-diisotetradecanoyl-sn-glycerol 3-phosphate  (cytosol)
   Genes: 375175__SBML_DOTTSBML_DOT__peg_._1691

164. isotetradecanoyl-phosphatidate cytidylyltransferase, EC 2.7.7.41
   CTP + 1,2-diisotetradecanoyl-sn-glycerol 3-phosphate ⇌ PPi + H+ + CDP-1,2-diisotetradecanoylglycerol  (cytosol)
   Genes: 375175__SBML_DOTTSBML_DOT__peg_._1785

165. rxn06759, EC 2.4.99.8
   CMP-N-acetylneuraminate + GM1 ⇌ CMP + H+ + GD1b  (cytosol)
   Genes: 375175__SBML_DOTTSBML_DOT__peg_._1430

166. Glycolate oxidase
   Glycolate + 2-Demethylmenaquinone 8 → Glyoxalate + 2-Demethylmenaquinol 8  (cytosol)
   Genes: 375175__SBML_DOTTSBML_DOT__peg_._654

167. diacylglycerol kinase (n-C14:0), EC 2.7.1.107
   ATP + 1,2-Diacyl-sn-glycerol ditetradecanoyl ⇌ ADP + 1,2-ditetradecanoyl-sn-glycerol 3-phosphate  (cytosol)
   Genes: 375175__SBML_DOTTSBML_DOT__peg_._1691

168. CDP-diacylglycerol synthetase (n-C14:0), EC 2.7.7.41
   CTP + 1,2-ditetradecanoyl-sn-glycerol 3-phosphate ⇌ PPi + H+ + CDP-1,2-ditetradecanoylglycerol  (cytosol)
   Genes: 375175__SBML_DOTTSBML_DOT__peg_._1785

169. 2-dehydropantoate formaldehyde-lyase (3-methyl-2-oxobutanoate-forming), EC 2.1.2.11, 4.1.2.12
   2-Dehydropantoate ⇌ Formaldehyde + 3-Methyl-2-oxobutanoate  (cytosol)
   Genes: 375175__SBML_DOTTSBML_DOT__peg_._272

170. formaldehyde:NAD+ oxidoreductase (mycothiol-formylating), EC 1.2.1.-, 1.2.1.66
   NAD + Formaldehyde + Mycothiol ⇌ NADH + H+ + S-Formylmycothiol  (cytosol)
   Genes: 375175__SBML_DOTTSBML_DOT__peg_._297

171. diacylglycerol kinase (n-C16:1), EC 2.7.1.107
   ATP + 1,2-Diacyl-sn-glycerol dihexadec-9-enoyl ⇌ ADP + 1,2-dihexadec-9-enoyl-sn-glycerol 3-phosphate  (cytosol)
   Genes: 375175__SBML_DOTTSBML_DOT__peg_._1691

172. CDP-diacylglycerol synthetase (n-C16:1), EC 2.7.7.41
   CTP + 1,2-dihexadec-9-enoyl-sn-glycerol 3-phosphate ⇌ PPi + H+ + CDP-1,2-dihexadec-9-enoylglycerol  (cytosol)
   Genes: 375175__SBML_DOTTSBML_DOT__peg_._1785

173. Lysophospholipase L1 (2-acylglycerophosphoglycerol, n-C18:0) (periplasm), EC 3.1.1.5
   H+ + ocdca + Glycerophosphoglycerol → H2O + 1-Acyl-sn-glycero-3-phosphoglycerol octadecanoyl  (cytosol)

174. Phospholipase A2 (phosphatidylglycerol, n-C18:0) (periplasm), EC 3.1.1.4
   H+ + ocdca + 1-Acyl-sn-glycero-3-phosphoglycerol octadecanoyl → H2O + Phosphatidylglycerol dioctadecanoyl  (cytosol)

175. stearoyl-cardiolipin synthase
   2 Phosphatidylglycerol dioctadecanoyl → Glycerol + Stearoylcardiolipin (B. subtilis)  (cytosol)

176. anteisoheptadecanoyl-UDP-glucosyltransferase (monoglucosyl)
   UDP-glucose + 1,2-Dianteisoheptadecanoyl-sn-glycerol → UDP + Monoglucosyl-1,2 dianteisoheptadecanoylglycerol  (cytosol)

177. anteisoheptadecanoyl-UDP-glucosyltransferase (diglucosyl)
   UDP-glucose + Monoglucosyl-1,2 dianteisoheptadecanoylglycerol → UDP + Diglucosyl-1,2 dianteisoheptadecanoylglycerol  (cytosol)

178. anteisoheptadecanoyl-lipoteichoic acid synthesis (n=24), linked, unsubstituted, EC 2.7.8.12
   24 CDPglycerol + Diglucosyl-1,2 dianteisoheptadecanoylglycerol → 24 CMP + 24 H+ + Anteisoheptadecanoyllipoteichoic acid (n=24), linked, unsubstituted  (cytosol)

179. anteisoheptadecanoyl-lipoteichoic acid synthesis (n=24), linked, glucose substituted, EC 2.4.1.52
   24 UDP-glucose + Anteisoheptadecanoyllipoteichoic acid (n=24), linked, unsubstituted ⇌ 24 UDP + Anteisoheptadecanoyllipoteichoic acid (n=24), linked, glucose substituted  (cytosol)
   Genes: 375175__SBML_DOTTSBML_DOT__peg_._2313 or 375175__SBML_DOTTSBML_DOT__peg_._2314 or 375175__SBML_DOTTSBML_DOT__peg_._2315 or 375175__SBML_DOTTSBML_DOT__peg_._630 or 375175__SBML_DOTTSBML_DOT__peg_._631

180. anteisoheptadecanoyl-lipoteichoic acid synthesis (n=24), unlinked, D-alanine substituted
   24 ATP + 24 D-Alanine + Anteisoheptadecanoyllipoteichoic acid (n=24), linked, unsubstituted → 24 PPi + 24 AMP + 48 H+ + Anteisoheptadecanoyllipoteichoic acid (n=24), linked, D-alanine substituted  (cytosol)
   Genes: 375175__SBML_DOTTSBML_DOT__peg_._2524

181. anteisoheptadecanoyl-lipoteichoic acid synthesis (n=24), linked, N-acetylglucosamine substituted, EC 2.7.8.-
   24 UDP-N-acetylglucosamine + Anteisoheptadecanoyllipoteichoic acid (n=24), linked, unsubstituted → 24 UDP + Anteisoheptadecanoyllipoteichoic acid (n=24), linked, N-acetyl-D-glucosamine  (cytosol)

182. Adenosine 3',5'-bisphosphate 3'-phosphohydrolase, EC 3.1.3.7
   H2O + Adenosine 3-5-bisphosphate → Phosphate + AMP  (cytosol)

183. TECA4S
   H2O + 30 UDP-glucose + 30 UDP-N-acetyl-D-galactosamine → 30 UDP + 30 H+ + 30 UMP + tcam  (cytosol)

184. 2-octaprenyl-6-methoxyphenol hydroxylase
   O2 + 2-Octaprenyl-6-methoxyphenol → H2O + 2-Octaprenyl-6-methoxy-1,4-benzoquinone  (cytosol)

185. isoheptadecanoyl-UDP-glucosyltransferase (monoglucosyl)
   UDP-glucose + 1,2-Diisoheptadecanoyl-sn-glycerol → UDP + Monoglucosyl-1,2 diisoheptadecanoylglycerol  (cytosol)

186. isoheptadecanoyl-UDP-glucosyltransferase (diglucosyl)
   UDP-glucose + Monoglucosyl-1,2 diisoheptadecanoylglycerol → UDP + Diglucosyl-1,2 diisoheptadecanoylglycerol  (cytosol)

187. isoheptadecanoyl-lipoteichoic acid synthesis (n=24), linked, unsubstituted, EC 2.7.8.12
   24 CDPglycerol + Diglucosyl-1,2 diisoheptadecanoylglycerol → 24 CMP + 24 H+ + Isoheptadecanoyllipoteichoic acid (n=24), linked, unsubstituted  (cytosol)

188. isoheptadecanoyl-lipoteichoic acid synthesis (n=24), linked, glucose substituted, EC 2.4.1.52
   24 UDP-glucose + Isoheptadecanoyllipoteichoic acid (n=24), linked, unsubstituted ⇌ 24 UDP + Isoheptadecanoyllipoteichoic acid (n=24), linked, glucose substituted  (cytosol)
   Genes: 375175__SBML_DOTTSBML_DOT__peg_._2313 or 375175__SBML_DOTTSBML_DOT__peg_._2314 or 375175__SBML_DOTTSBML_DOT__peg_._2315 or 375175__SBML_DOTTSBML_DOT__peg_._630 or 375175__SBML_DOTTSBML_DOT__peg_._631

189. isoheptadecanoyl-lipoteichoic acid synthesis (n=24), unlinked, D-alanine substituted
   24 ATP + 24 D-Alanine + Isoheptadecanoyllipoteichoic acid (n=24), linked, unsubstituted → 24 PPi + 24 AMP + 48 H+ + Isoheptadecanoyllipoteichoic acid (n=24), linked, D-alanine substituted  (cytosol)
   Genes: 375175__SBML_DOTTSBML_DOT__peg_._2524

190. isoheptadecanoyl-lipoteichoic acid synthesis (n=24), linked, N-acetylglucosamine substituted, EC 2.7.8.-
   24 UDP-N-acetylglucosamine + Isoheptadecanoyllipoteichoic acid (n=24), linked, unsubstituted → 24 UDP + Isoheptadecanoyllipoteichoic acid (n=24), linked, N-acetyl-D-glucosamine  (cytosol)

191. Lysophospholipase L2 (2-acylglycerophosphoethanolamine, n-C18:0), EC 3.1.1.5
   H+ + Glycerophosphoethanolamine + ocdca → H2O + 2-Acyl-sn-glycero-3-phosphoethanolamine (n-C18:0)  (cytosol)

192. Phospholipase A1 (phosphatidylethanolamine, n-C18:0) (periplasm), EC 3.1.1.32
   H+ + ocdca + 2-Acyl-sn-glycero-3-phosphoethanolamine (n-C18:0) → H2O + phosphatidylethanolamine dioctadecanoyl  (cytosol)

193. 2-octaprenylphenol hydroxylase
   O2 + 2 2-Octaprenylphenol → 2 2-Octaprenyl-6-hydroxyphenol  (cytosol)

194. CDP-glycerol:poly(glycerophosphate) glycerophosphotransferase, EC 2.7.8.12
   45 CDPglycerol + N-Acetyl-beta-D-mannosaminyl-1,4-N-acetyl-D- glucosaminyldiphosphoundecaprenol → 45 CMP + 45 H+ + Prenol-45n teichoic acid  (cytosol)

195. Poly(glycerol-phosphate) alpha-glucosyltransferase, EC 2.4.1.52
   45 UDP-glucose + Prenol-45n teichoic acid ⇌ 45 UDP + Prenol-45n teichoic acid-glucose substituted  (cytosol)
   Genes: 375175__SBML_DOTTSBML_DOT__peg_._2313 or 375175__SBML_DOTTSBML_DOT__peg_._2314 or 375175__SBML_DOTTSBML_DOT__peg_._2315 or 375175__SBML_DOTTSBML_DOT__peg_._630 or 375175__SBML_DOTTSBML_DOT__peg_._631

196. D-alanine-poly(phosphoribitol) ligase, EC 6.1.1.13
   45 ATP + 45 D-Alanine + Prenol-45n teichoic acid → 45 PPi + 45 AMP + 90 H+ + Prenol-45n teichoic acid-alanine substituted  (cytosol)
   Genes: 375175__SBML_DOTTSBML_DOT__peg_._2524 and 375175__SBML_DOTTSBML_DOT__peg_._2526 and 375175__SBML_DOTTSBML_DOT__peg_._2527

197. stearoyl-UDP-glucosyltransferase (monoglucosyl)
   UDP-glucose + 1,2-Diacyl-sn-glycerol dioctadecanoyl → UDP + Monoglucosyl-1,2 distearoylglycerol  (cytosol)

198. stearoyl-UDP-glucosyltransferase (diglucosyl)
   UDP-glucose + Monoglucosyl-1,2 distearoylglycerol → UDP + Diglucosyl-1,2 distearoylglycerol  (cytosol)

199. stearoyl-lipoteichoic acid synthesis (n=24), linked, unsubstituted, EC 2.7.8.12
   24 CDPglycerol + Diglucosyl-1,2 distearoylglycerol → 24 CMP + 24 H+ + Stearoyllipoteichoic acid (n=24), linked, unsubstituted  (cytosol)

200. stearoyl-lipoteichoic acid synthesis (n=24), linked, glucose substituted, EC 2.4.1.52
   24 UDP-glucose + Stearoyllipoteichoic acid (n=24), linked, unsubstituted ⇌ 24 UDP + Stearoyllipoteichoic acid (n=24), linked, glucose substituted  (cytosol)
   Genes: 375175__SBML_DOTTSBML_DOT__peg_._2313 or 375175__SBML_DOTTSBML_DOT__peg_._2314 or 375175__SBML_DOTTSBML_DOT__peg_._2315 or 375175__SBML_DOTTSBML_DOT__peg_._630 or 375175__SBML_DOTTSBML_DOT__peg_._631

201. stearoyl-lipoteichoic acid synthesis (n=24), unlinked, D-alanine substituted
   24 ATP + 24 D-Alanine + Stearoyllipoteichoic acid (n=24), linked, unsubstituted → 24 PPi + 24 AMP + 48 H+ + Stearoyllipoteichoic acid (n=24), linked, D-alanine substituted  (cytosol)
   Genes: 375175__SBML_DOTTSBML_DOT__peg_._2524

202. stearoyl-lipoteichoic acid synthesis (n=24), linked, N-acetylglucosamine substituted, EC 2.7.8.-
   24 UDP-N-acetylglucosamine + Stearoyllipoteichoic acid (n=24), linked, unsubstituted → 24 UDP + Stearoyllipoteichoic acid (n=24), linked, N-acetyl-D-glucosamine  (cytosol)

203. 7-methyl-octanoyl-ACP:malonyl-[acyl-carrier-protein] C-acyltransferase (decarboxylating), EC 2.3.1.0
   Malonyl-acyl-carrierprotein- + 7-methyl-octanoyl-ACP → CO2 + ACP + 9-methyl-3-oxo-decanoyl-ACP  (cytosol)
   Genes: 375175__SBML_DOTTSBML_DOT__peg_._1060

204. 3-methylbutanoyl-CoA:[acyl-carrier-protein] transferase, EC 2.3.1.0
   Isovaleryl-CoA + ACP → CoA + H+ + isovaleryl-ACP  (cytosol)

205. 3-methylbutanoyl-ACP:malonyl-[acyl-carrier-protein] C-acyltransferase (decarboxylating), EC 2.3.1.0
   Malonyl-acyl-carrierprotein- + isovaleryl-ACP → CO2 + ACP + 5-methyl-3-oxo-hexanoyl-ACP  (cytosol)
   Genes: 375175__SBML_DOTTSBML_DOT__peg_._1060

206. 2-methylbutanoyl-CoA:[acyl-carrier-protein] transferase, EC 2.3.1.0
   2-Methylbutyryl-CoA + ACP → CoA + H+ + 2-methylbutyryl-ACP  (cytosol)

207. 4-methyl-3-oxo-hexanoyl-ACP:malonyl-[acyl-carrier-protein] C-acyltransferase (decarboxylating), EC 2.3.1.0
   Malonyl-acyl-carrierprotein- + 2-methylbutyryl-ACP → CO2 + ACP + 4-methyl-3-oxo-hexanoyl-ACP  (cytosol)
   Genes: 375175__SBML_DOTTSBML_DOT__peg_._1060

208. Fatty acid biosynthesis (n-C18:0)
   8 H2O + 16 NADP + 7 CO2 + 7 ACP + Octadecanoyl-ACP → 16 NADPH + 15 H+ + Acetoacetyl-ACP + 7 Malonyl-acyl-carrierprotein-  (cytosol)

209. 6-methyl-octanoyl-ACP:malonyl-[acyl-carrier-protein] C-acyltransferase (decarboxylating), EC 2.3.1.0
   Malonyl-acyl-carrierprotein- + 6-methyl-octanoyl-ACP → CO2 + ACP + 8-methyl-3-oxo-decanoyl-ACP  (cytosol)
   Genes: 375175__SBML_DOTTSBML_DOT__peg_._1060

210. 8-methyl-3-oxo-decanoyl-ACP:NADP+ oxidoreductase, EC 1.1.1.0
   NADPH + H+ + 8-methyl-3-oxo-decanoyl-ACP ⇌ NADP + 8-methyl-3-hydroxy-decanoyl-ACP  (cytosol)
   Genes: 375175__SBML_DOTTSBML_DOT__peg_._1560 or 375175__SBML_DOTTSBML_DOT__peg_._403

211. 8-methyl-3-hydroxy-decanoyl-ACP hydro-lyase, EC 4.2.1.0
   8-methyl-3-hydroxy-decanoyl-ACP → H2O + 8-methyl-trans-dec-2-enoyl-ACP  (cytosol)

212. 8-methyl-trans-dec-2-enoyl-ACP:NADP+ oxidoreductase (A-specific), EC 1.3.1.0
   NADPH + H+ + 8-methyl-trans-dec-2-enoyl-ACP → NADP + 8-methyl-decanoyl-ACP  (cytosol)

213. 8-methyl-decanoyl-ACP:malonyl-[acyl-carrier-protein] C-acyltransferase (decarboxylating), EC 2.3.1.0
   Malonyl-acyl-carrierprotein- + 8-methyl-decanoyl-ACP → CO2 + ACP + 10-methyl-3-oxo-dodecanoyl-ACP  (cytosol)
   Genes: 375175__SBML_DOTTSBML_DOT__peg_._1060

214. 10-methyl-3-oxo-dodecanoyl-ACP:NADP+ oxidoreductase, EC 1.1.1.0
   NADPH + H+ + 10-methyl-3-oxo-dodecanoyl-ACP ⇌ NADP + 10-methyl-3-hydroxy-dodecanoyl-ACP  (cytosol)
   Genes: 375175__SBML_DOTTSBML_DOT__peg_._1560 or 375175__SBML_DOTTSBML_DOT__peg_._403

215. 10-methyl-3-hydroxy-dodecanoyl-ACP hydro-lyase, EC 4.2.1.0
   10-methyl-3-hydroxy-dodecanoyl-ACP → H2O + 10-methyl-trans-dodec-2-enoyl-ACP  (cytosol)

216. 10-methyl-trans-dodec-2-enoyl-ACP:NADP+ oxidoreductase (A-specific), EC 1.3.1.0
   NADPH + H+ + 10-methyl-trans-dodec-2-enoyl-ACP → NADP + 10-methyl-dodecanoyl-ACP  (cytosol)

217. 10-methyl-dodecanoyl-ACP:malonyl-[acyl-carrier-protein] C-acyltransferase (decarboxylating), EC 2.3.1.0
   Malonyl-acyl-carrierprotein- + 10-methyl-dodecanoyl-ACP → CO2 + ACP + 12-methyl-3-oxo-tetra-decanoyl-ACP  (cytosol)
   Genes: 375175__SBML_DOTTSBML_DOT__peg_._1060

218. 12-methyl-3-oxo-tetra-decanoyl-ACP:NADP+ oxidoreductase, EC 1.1.1.0
   NADPH + H+ + 12-methyl-3-oxo-tetra-decanoyl-ACP ⇌ NADP + 12-methyl-3-hydroxy-tetra-decanoyl-ACP  (cytosol)
   Genes: 375175__SBML_DOTTSBML_DOT__peg_._1560 or 375175__SBML_DOTTSBML_DOT__peg_._403

219. 12-methyl-3-hydroxy-tetra-decanoyl-ACP hydro-lyase, EC 4.2.1.0
   12-methyl-3-hydroxy-tetra-decanoyl-ACP → H2O + 12-methyl-trans-tetra-dec-2-enoyl-ACP  (cytosol)

220. 12-methyl-trans-tetra-dec-2-enoyl-ACP:NADP+ oxidoreductase (A-specific), EC 1.3.1.0
   NADPH + H+ + 12-methyl-trans-tetra-dec-2-enoyl-ACP → NADP + 12-methyl-tetra-decanoyl-ACP  (cytosol)

221. 12-methyl-tetra-decanoyl-ACP:malonyl-[acyl-carrier-protein] C-acyltransferase (decarboxylating), EC 2.3.1.0
   Malonyl-acyl-carrierprotein- + 12-methyl-tetra-decanoyl-ACP → CO2 + ACP + 14-methyl-3-oxo-hexa-decanoyl-ACP  (cytosol)
   Genes: 375175__SBML_DOTTSBML_DOT__peg_._1060

222. 14-methyl-3-oxo-hexa-decanoyl-ACP:NADP+ oxidoreductase, EC 1.1.1.0
   NADPH + H+ + 14-methyl-3-oxo-hexa-decanoyl-ACP ⇌ NADP + 14-methyl-3-hydroxy-hexa-decanoyl-ACP  (cytosol)
   Genes: 375175__SBML_DOTTSBML_DOT__peg_._1560 or 375175__SBML_DOTTSBML_DOT__peg_._403

223. 14-methyl-3-hydroxy-hexa-decanoyl-ACP hydro-lyase, EC 4.2.1.0
   14-methyl-3-hydroxy-hexa-decanoyl-ACP → H2O + 14-methyl-trans-hexa-dec-2-enoyl-ACP  (cytosol)

224. 14-methyl-trans-hexa-dec-2-enoyl-ACP:NADP+ oxidoreductase (A-specific), EC 1.3.1.0
   NADPH + H+ + 14-methyl-trans-hexa-dec-2-enoyl-ACP → NADP + 14-methyl-hexa-decanoyl-ACP  (cytosol)

225. 14-methyl-hexa-decanoyl-ACP:[acyl-carrier-protein] transferase, EC 2.3.1.0
   CoA + 2 H+ + 14-methyl-hexa-decanoyl-ACP → fa12coa + ACP  (cytosol)

226. 13-methyl-tetra-decanoyl-ACP:malonyl-[acyl-carrier-protein] C-acyltransferase (decarboxylating), EC 2.3.1.0
   Malonyl-acyl-carrierprotein- + 13-methyl-tetra-decanoyl-ACP → CO2 + ACP + 15-methyl-3-oxo-hexa-decanoyl-ACP  (cytosol)
   Genes: 375175__SBML_DOTTSBML_DOT__peg_._1060

227. 15-methyl-3-oxo-hexa-decanoyl-ACP:NADP+ oxidoreductase, EC 1.1.1.0
   NADPH + H+ + 15-methyl-3-oxo-hexa-decanoyl-ACP ⇌ NADP + 15-methyl-3-hydroxy-hexa-decanoyl-ACP  (cytosol)
   Genes: 375175__SBML_DOTTSBML_DOT__peg_._1560 or 375175__SBML_DOTTSBML_DOT__peg_._403

228. 15-methyl-3-hydroxy-hexa-decanoyl-ACP hydro-lyase, EC 4.2.1.0
   15-methyl-3-hydroxy-hexa-decanoyl-ACP → H2O + 15-methyl-trans-hexa-dec-2-enoyl-ACP  (cytosol)

229. 15-methyl-trans-hexa-dec-2-enoyl-ACP:NADP+ oxidoreductase (A-specific), EC 1.3.1.0
   NADPH + H+ + 15-methyl-trans-hexa-dec-2-enoyl-ACP → NADP + 15-methyl-hexa-decanoyl-ACP  (cytosol)

230. 15-methyl-hexa-decanoyl-ACP:[acyl-carrier-protein] transferase, EC 2.3.1.0
   CoA + 2 H+ + 15-methyl-hexa-decanoyl-ACP → fa11coa + ACP  (cytosol)

231. 11-methyl-dodecanoyl-ACP:malonyl-[acyl-carrier-protein] C-acyltransferase (decarboxylating), EC 2.3.1.0
   Malonyl-acyl-carrierprotein- + 11-methyl-dodecanoyl-ACP → CO2 + ACP + 13-methyl-3-oxo-tetra-decanoyl-ACP  (cytosol)
   Genes: 375175__SBML_DOTTSBML_DOT__peg_._1060

232. 13-methyl-3-oxo-tetra-decanoyl-ACP:NADP+ oxidoreductase, EC 1.1.1.0
   NADPH + H+ + 13-methyl-3-oxo-tetra-decanoyl-ACP ⇌ NADP + 13-methyl-3-hydroxy-tetra-decanoyl-ACP  (cytosol)
   Genes: 375175__SBML_DOTTSBML_DOT__peg_._1560 or 375175__SBML_DOTTSBML_DOT__peg_._403

233. 13-methyl-3-hydroxy-tetra-decanoyl-ACP hydro-lyase, EC 4.2.1.0
   13-methyl-3-hydroxy-tetra-decanoyl-ACP → H2O + 13-methyl-trans-tetra-dec-2-enoyl-ACP  (cytosol)

234. 13-methyl-trans-tetra-dec-2-enoyl-ACP:NADP+ oxidoreductase (A-specific), EC 1.3.1.0
   NADPH + H+ + 13-methyl-trans-tetra-dec-2-enoyl-ACP → NADP + 13-methyl-tetra-decanoyl-ACP  (cytosol)

235. 4-methyl-pentanoyl-ACP:malonyl-[acyl-carrier-protein] C-acyltransferase (decarboxylating), EC 2.3.1.0
   Malonyl-acyl-carrierprotein- + 4-methyl-pentanoyl-ACP → CO2 + ACP + 6-methyl-3-oxo-heptanoyl-ACP  (cytosol)
   Genes: 375175__SBML_DOTTSBML_DOT__peg_._1060

236. 6-methyl-3-oxo-heptanoyl-ACP:NADP+ oxidoreductase, EC 1.1.1.0
   NADPH + H+ + 6-methyl-3-oxo-heptanoyl-ACP ⇌ NADP + 6-methyl-3-hydroxy-heptanoyl-ACP  (cytosol)
   Genes: 375175__SBML_DOTTSBML_DOT__peg_._1560 or 375175__SBML_DOTTSBML_DOT__peg_._403

237. 6-methyl-heptanoyl-ACP:malonyl-[acyl-carrier-protein] C-acyltransferase (decarboxylating), EC 2.3.1.0
   Malonyl-acyl-carrierprotein- + 6-methyl-heptanoyl-ACP → CO2 + ACP + 8-methyl-3-oxo-nonanoyl-ACP  (cytosol)
   Genes: 375175__SBML_DOTTSBML_DOT__peg_._1060

238. 8-methyl-3-oxo-nonanoyl-ACP:NADP+ oxidoreductase, EC 1.1.1.0
   NADPH + H+ + 8-methyl-3-oxo-nonanoyl-ACP ⇌ NADP + 8-methyl-3-hydroxy-nonanoyl-ACP  (cytosol)
   Genes: 375175__SBML_DOTTSBML_DOT__peg_._1560 or 375175__SBML_DOTTSBML_DOT__peg_._403

239. 9-methyl-decanoyl-ACP:malonyl-[acyl-carrier-protein] C-acyltransferase (decarboxylating), EC 2.3.1.0
   Malonyl-acyl-carrierprotein- + 9-methyl-decanoyl-ACP → CO2 + ACP + 11-methyl-3-oxo-dodecanoyl-ACP  (cytosol)
   Genes: 375175__SBML_DOTTSBML_DOT__peg_._1060

240. 11-methyl-3-oxo-dodecanoyl-ACP:NADP+ oxidoreductase, EC 1.1.1.0
   NADPH + H+ + 11-methyl-3-oxo-dodecanoyl-ACP ⇌ NADP + 11-methyl-3-hydroxy-dodecanoyl-ACP  (cytosol)
   Genes: 375175__SBML_DOTTSBML_DOT__peg_._1560 or 375175__SBML_DOTTSBML_DOT__peg_._403

241. 11-methyl-3-hydroxy-dodecanoyl-ACP hydro-lyase, EC 4.2.1.0
   11-methyl-3-hydroxy-dodecanoyl-ACP → H2O + 11-methyl-trans-dodec-2-enoyl-ACP  (cytosol)

242. 11-methyl-trans-dodec-2-enoyl-ACP:NADP+ oxidoreductase (A-specific), EC 1.3.1.0
   NADPH + H+ + 11-methyl-trans-dodec-2-enoyl-ACP → NADP + 11-methyl-dodecanoyl-ACP  (cytosol)

243. 12-methyl-tridecanoyl-ACP:malonyl-[acyl-carrier-protein] C-acyltransferase (decarboxylating), EC 2.3.1.0
   Malonyl-acyl-carrierprotein- + 12-methyl-tridecanoyl-ACP → CO2 + ACP + 14-methyl-3-oxo-pentadecanoyl-ACP  (cytosol)
   Genes: 375175__SBML_DOTTSBML_DOT__peg_._1060

244. 14-methyl-3-oxo-pentadecanoyl-ACP:NADP+ oxidoreductase, EC 1.1.1.0
   NADPH + H+ + 14-methyl-3-oxo-pentadecanoyl-ACP ⇌ NADP + 14-methyl-3-hydroxy-pentadecanoyl-ACP  (cytosol)
   Genes: 375175__SBML_DOTTSBML_DOT__peg_._1560 or 375175__SBML_DOTTSBML_DOT__peg_._403

245. 5-methyl-hexanoyl-ACP:malonyl-[acyl-carrier-protein] C-acyltransferase (decarboxylating), EC 2.3.1.0
   Malonyl-acyl-carrierprotein- + 5-methyl-hexanoyl-ACP → CO2 + ACP + 7-methyl-3-oxo-octanoyl-ACP  (cytosol)
   Genes: 375175__SBML_DOTTSBML_DOT__peg_._1060

246. 7-methyl-3-oxo-octanoyl-ACP:NADP+ oxidoreductase, EC 1.1.1.0
   NADPH + H+ + 7-methyl-3-oxo-octanoyl-ACP ⇌ NADP + 7-methyl-3-hydroxy-octanoyl-ACP  (cytosol)
   Genes: 375175__SBML_DOTTSBML_DOT__peg_._1560 or 375175__SBML_DOTTSBML_DOT__peg_._403

247. 7-methyl-3-hydroxy-octanoyl-ACP hydro-lyase, EC 4.2.1.0
   7-methyl-3-hydroxy-octanoyl-ACP → H2O + 7-methyl-trans-oct-2-enoyl-ACP  (cytosol)

248. 7-methyl-trans-oct-2-enoyl-ACP:NADP+ oxidoreductase (A-specific), EC 1.3.1.0
   NADPH + H+ + 7-methyl-trans-oct-2-enoyl-ACP → NADP + 7-methyl-octanoyl-ACP  (cytosol)

249. 2-methylpropionyl-ACP:malonyl-[acyl-carrier-protein] C-acyltransferase (decarboxylating), EC 2.3.1.0
   Malonyl-acyl-carrierprotein- + isobutyryl-ACP → CO2 + ACP + 4-methyl-3-oxo-pentanoyl-ACP  (cytosol)
   Genes: 375175__SBML_DOTTSBML_DOT__peg_._1060

250. 4-methyl-3-oxo-pentanoyl-ACP:NADP+ oxidoreductase, EC 1.1.1.0
   NADPH + H+ + 4-methyl-3-oxo-pentanoyl-ACP ⇌ NADP + 4-methyl-3-hydroxy-pentanoyl-ACP  (cytosol)
   Genes: 375175__SBML_DOTTSBML_DOT__peg_._1560 or 375175__SBML_DOTTSBML_DOT__peg_._403

251. 4-methyl-hexanoyl-ACP:malonyl-[acyl-carrier-protein] C-acyltransferase (decarboxylating), EC 2.3.1.0
   Malonyl-acyl-carrierprotein- + 4-methyl-hexanoyl-ACP → CO2 + ACP + 6-methyl-3-oxo-octanoyl-ACP  (cytosol)
   Genes: 375175__SBML_DOTTSBML_DOT__peg_._1060

252. 6-methyl-3-oxo-octanoyl-ACP:NADP+ oxidoreductase, EC 1.1.1.0
   NADPH + H+ + 6-methyl-3-oxo-octanoyl-ACP ⇌ NADP + 6-methyl-3-hydroxy-octanoyl-ACP  (cytosol)
   Genes: 375175__SBML_DOTTSBML_DOT__peg_._1560 or 375175__SBML_DOTTSBML_DOT__peg_._403

253. 6-methyl-3-hydroxy-octanoyl-ACP hydro-lyase, EC 4.2.1.0
   6-methyl-3-hydroxy-octanoyl-ACP → H2O + 6-methyl-trans-oct-2-enoyl-ACP  (cytosol)

254. 6-methyl-trans-oct-2-enoyl-ACP:NADP+ oxidoreductase (A-specific), EC 1.3.1.0
   NADPH + H+ + 6-methyl-trans-oct-2-enoyl-ACP → NADP + 6-methyl-octanoyl-ACP  (cytosol)

255. 3-Oxooctodecanoyl-ACP:malonyl-[acyl-carrier-protein] C-acyltransferase (decarboxylating), EC 2.3.1.0
   hexadecanoyl-acp + Malonyl-acyl-carrierprotein- → CO2 + ACP + 3-Oxooctodecanoyl-ACP  (cytosol)
   Genes: 375175__SBML_DOTTSBML_DOT__peg_._1060

256. 3-Hydroxyoctodecanoyl-ACP:NADP+ oxidoreductase, EC 1.1.1.0
   NADPH + H+ + 3-Oxooctodecanoyl-ACP ⇌ NADP + 3-Hydroxyoctodecanoyl-ACP  (cytosol)
   Genes: 375175__SBML_DOTTSBML_DOT__peg_._1560 or 375175__SBML_DOTTSBML_DOT__peg_._403

257. 8-methyl-nonanoyl-ACP:malonyl-[acyl-carrier-protein] C-acyltransferase (decarboxylating), EC 2.3.1.0
   Malonyl-acyl-carrierprotein- + 8-methyl-nonanoyl-ACP → CO2 + ACP + 10-methyl-3-oxo-undecanoyl-ACP  (cytosol)
   Genes: 375175__SBML_DOTTSBML_DOT__peg_._1060

258. 10-methyl-3-oxo-undecanoyl-ACP:NADP+ oxidoreductase, EC 1.1.1.0
   NADPH + H+ + 10-methyl-3-oxo-undecanoyl-ACP ⇌ NADP + 10-methyl-3-hydroxy-undecanoyl-ACP  (cytosol)
   Genes: 375175__SBML_DOTTSBML_DOT__peg_._1560 or 375175__SBML_DOTTSBML_DOT__peg_._403

259. 10-methyl-undecanoyl-ACP:malonyl-[acyl-carrier-protein] C-acyltransferase (decarboxylating), EC 2.3.1.0
   Malonyl-acyl-carrierprotein- + 10-methyl-undecanoyl-ACP → CO2 + ACP + 12-methyl-3-oxo-tridecanoyl-ACP  (cytosol)
   Genes: 375175__SBML_DOTTSBML_DOT__peg_._1060

260. 12-methyl-3-oxo-tridecanoyl-ACP:NADP+ oxidoreductase, EC 1.1.1.0
   NADPH + H+ + 12-methyl-3-oxo-tridecanoyl-ACP ⇌ NADP + 12-methyl-3-hydroxy-tridecanoyl-ACP  (cytosol)
   Genes: 375175__SBML_DOTTSBML_DOT__peg_._1560 or 375175__SBML_DOTTSBML_DOT__peg_._403

261. 4-methyl-3-oxo-hexanoyl-ACP:NADP+ oxidoreductase, EC 1.1.1.0
   NADPH + H+ + 4-methyl-3-oxo-hexanoyl-ACP ⇌ NADP + 4-methyl-3-hydroxy-hexanoyl-ACP  (cytosol)
   Genes: 375175__SBML_DOTTSBML_DOT__peg_._1560 or 375175__SBML_DOTTSBML_DOT__peg_._403

262. 4-methyl-3-hydroxy-hexanoyl-ACP hydro-lyase, EC 4.2.1.0
   4-methyl-3-hydroxy-hexanoyl-ACP → H2O + 4-methyl-trans-hex-2-enoyl-ACP  (cytosol)

263. 4-methyl-trans-hex-2-enoyl-ACP:NADP+ oxidoreductase (A-specific), EC 1.3.1.0
   NADPH + H+ + 4-methyl-trans-hex-2-enoyl-ACP → NADP + 4-methyl-hexanoyl-ACP  (cytosol)

264. 5-methyl-3-oxo-hexanoyl-ACP:NADP+ oxidoreductase, EC 1.1.1.0
   NADPH + H+ + 5-methyl-3-oxo-hexanoyl-ACP ⇌ NADP + 5-methyl-3-hydroxy-hexanoyl-ACP  (cytosol)
   Genes: 375175__SBML_DOTTSBML_DOT__peg_._1560 or 375175__SBML_DOTTSBML_DOT__peg_._403

265. 5-methyl-3-hydroxy-hexanoyl-ACP hydro-lyase, EC 4.2.1.0
   5-methyl-3-hydroxy-hexanoyl-ACP → H2O + 5-methyl-trans-hex-2-enoyl-ACP  (cytosol)

266. 5-methyl-trans-hex-2-enoyl-ACP:NADP+ oxidoreductase (A-specific), EC 1.3.1.0
   NADPH + H+ + 5-methyl-trans-hex-2-enoyl-ACP → NADP + 5-methyl-hexanoyl-ACP  (cytosol)

267. 9-methyl-3-oxo-decanoyl-ACP:NADP+ oxidoreductase, EC 1.1.1.0
   NADPH + H+ + 9-methyl-3-oxo-decanoyl-ACP ⇌ NADP + 9-methyl-3-hydroxy-decanoyl-ACP  (cytosol)
   Genes: 375175__SBML_DOTTSBML_DOT__peg_._1560 or 375175__SBML_DOTTSBML_DOT__peg_._403

268. 9-methyl-3-hydroxy-decanoyl-ACP hydro-lyase, EC 4.2.1.0
   9-methyl-3-hydroxy-decanoyl-ACP → H2O + 9-methyl-trans-dec-2-enoyl-ACP  (cytosol)

269. 9-methyl-trans-dec-2-enoyl-ACP:NADP+ oxidoreductase (A-specific), EC 1.3.1.0
   NADPH + H+ + 9-methyl-trans-dec-2-enoyl-ACP → NADP + 9-methyl-decanoyl-ACP  (cytosol)

270. Methyltransferase, EC 2.1.1.-
   S-Adenosyl-L-methionine + Tetrahydropteroyltri-L-glutamate → S-Adenosyl-homocysteine + H+ + 5-Methyltetrahydropteroyltri-L-glutamate  (cytosol)
   Genes: 375175__SBML_DOTTSBML_DOT__peg_._1149 or 375175__SBML_DOTTSBML_DOT__peg_._178

271. S-adenosylmethione:2-demthylmenaquinone methyltransferase (menaquinone 7)
   S-Adenosyl-homocysteine + H+ + Menaquinone 7 → S-Adenosyl-L-methionine + 2dmmq7  (cytosol)

272. 1,4-dihydroxy-2-naphthoate octaprenyltransferase
   NADH + CO2 + PPi + H+ + 2dmmq7 → NAD + 1-4-Dihydroxy-2-naphthoate + all-trans-Heptaprenyl diphosphate  (cytosol)

273. biotin-carboxyl-carrier-protein:carbon-dioxide ligase (ADP-forming), EC 6.3.4.14
   ATP + H2CO3 + Holo-[carboxylase] ⇌ ADP + Phosphate + H+ + Carboxybiotin-carboxyl-carrier protein  (cytosol)
   Genes: (375175__SBML_DOTTSBML_DOT__peg_._1061 or 375175__SBML_DOTTSBML_DOT__peg_._610) and (375175__SBML_DOTTSBML_DOT__peg_._1062 or 375175__SBML_DOTTSBML_DOT__peg_._611) and 375175__SBML_DOTTSBML_DOT__peg_._1287

274. Acetyl-CoA:carbon-dioxide ligase (ADP-forming), EC 6.4.1.2
   Acetyl-CoA + Carboxybiotin-carboxyl-carrier protein → Malonyl-CoA + Holo-[carboxylase]  (cytosol)
   Genes: 375175__SBML_DOTTSBML_DOT__peg_._1063 and 375175__SBML_DOTTSBML_DOT__peg_._1064